beta-Alanine metabolism in Thalassolituus oleivorans MIL-1
Subsystem of KBase model GCF_000355675.1, a genome-scale metabolic model of Thalassolituus oleivorans MIL-1. It holds 4 reactions and 12 genes.
The model file names no subsystems; reactions are grouped by the subsystem or pathway that their identifiers have in BiGG, VMH, KEGG or MetaCyc, so a group may be only a fragment of its pathway.

- 3-Hydroxypropanoyl-CoA <-> H2O + Acrylyl-CoA in the cytosol. 3-Hydroxypropionyl-CoA hydro-lyase (EC 4.2.1.116, 4.2.1.17), encoded by TOL_RS04245 and TOL_RS13385 and TOL_RS02555 and fadB and TOL_RS04610 and TOL_RS11675. KEGG R03045.
- L-Aspartate + H+ -> CO2 + beta-Alanine in the cytosol. L-aspartate 1-carboxy-lyase (beta-alanine-forming) (EC 4.1.1.11, 4.1.1.15), encoded by panD. KEGG R00489.
- NADH + 2 H+ + beta-Alanine <-> H2O + NAD + 3-Aminopropanal in the cytosol. 3-aminopropanal:NAD+ oxidoreductase (EC 1.2.1.-, 1.2.1.19, 1.2.1.3), encoded by TOL_RS07515 and TOL_RS06855 and TOL_RS01080 and exaC. KEGG R00904.
- ATP + beta-Alanine + Pantoate -> PPi + AMP + 2 H+ + PAN in the cytosol. (R)-Pantoate:beta-alanine ligase (AMP-forming) (EC 6.3.2.1), encoded by panC. KEGG R02473.

Genes: TOL_RS04245, TOL_RS13385, TOL_RS02555, fadB, TOL_RS04610, TOL_RS11675, panD, TOL_RS07515, TOL_RS06855, TOL_RS01080, exaC, panC